Pathway: Biosynthesis of cofactors - Oceaniradius stylonematis (part 2 of 2)
KEGG pathway ost01240
Organism: Oceaniradius stylonematis (Prokaryotes > Bacteria > Alphaproteobacteria > Oceaniradius)
Projected from a reference pathway through KEGG orthologs, so not all of it need apply to this organism.

Pimeloyl-ACP biosynthesis, BioC-BioH pathway, malonyl-ACP => pimeloyl-ACP (module M00572, partly present)
(4) 3-Hydroxyglutaryl-[acp] methyl ester => Enoylglutaryl-[acp] methyl ester. 3-Hydroxyglutaryl-[acp] methyl ester <=> Enoylglutaryl-[acp] methyl ester + H2O (R10117, EC 4.2.1.59). Catalysed by 3-hydroxyacyl-[acyl-carrier-protein] dehydratase: fabZ (ABWH87_08530).
(5) Enoylglutaryl-[acp] methyl ester => Glutaryl-[acp] methyl ester. Enoylglutaryl-[acp] methyl ester + NADPH + H+ <=> Glutaryl-[acp] methyl ester + NADP+ (R10118, EC 1.3.1.10). Catalysed by enoyl-[acyl-carrier protein] reductase I: fabI (ABWH87_02230), fabI (ABWH87_03565).
(6) Glutaryl-[acp] methyl ester => 3-Ketopimeloyl-[acp] methyl ester. Glutaryl-[acp] methyl ester + Malonyl-[acyl-carrier protein] <=> 3-Ketopimeloyl-[acp] methyl ester + CO2 + Acyl-carrier protein (R10119, EC 2.3.1.179, 2.3.1.41). Catalysed by 3-oxoacyl-[acyl-carrier-protein] synthase I: fabB; 3-oxoacyl-[acyl-carrier-protein] synthase II: fabF, ABWH87_11370, ABWH87_11375.
(7) 3-Ketopimeloyl-[acp] methyl ester => 3-Hydroxypimeloyl-[acp] methyl ester. 3-Ketopimeloyl-[acp] methyl ester + NADPH + H+ <=> 3-Hydroxypimeloyl-[acp] methyl ester + NADP+ (R10120, EC 1.1.1.100). Catalysed by 3-oxoacyl-[acyl-carrier protein] reductase: ABWH87_00610, ABWH87_02800, fabG, ABWH87_09470.
(8) 3-Hydroxypimeloyl-[acp] methyl ester => Enoylpimeloyl-[acp] methyl ester. 3-Hydroxypimeloyl-[acp] methyl ester <=> Enoylpimeloyl-[acp] methyl ester + H2O (R10121, EC 4.2.1.59). Catalysed by 3-hydroxyacyl-[acyl-carrier-protein] dehydratase: fabZ.
(9) Enoylpimeloyl-[acp] methyl ester => Pimeloyl-[acyl-carrier protein] methyl ester. Enoylpimeloyl-[acp] methyl ester + NADPH + H+ <=> Pimeloyl-[acyl-carrier protein] methyl ester + NADP+ (R10122, EC 1.3.1.10). Catalysed by enoyl-[acyl-carrier protein] reductase I: fabI.
(10) Pimeloyl-[acyl-carrier protein] methyl ester => Pimeloyl-[acyl-carrier protein]. Reaction R09725. No gene is listed for this step.

Tetrahydrofolate biosynthesis, mediated by ribA and trpF, GTP => THF (module M00840, partly present)
(1) GTP => 2,5-Diamino-6-(5-phospho-D-ribosylamino)pyrimidin-4(3H)-one. Reaction R00425 (ribB), as in step 1 of module M00125.
(2) 2,5-Diamino-6-(5-phospho-D-ribosylamino)pyrimidin-4(3H)-one => Dihydroneopterin phosphate. Reaction R11072. No gene is listed for this step.
(3) Dihydroneopterin phosphate => 7,8-Dihydroneopterin. Reaction R04621. No gene is listed for this step.
(4) 7,8-Dihydroneopterin => 6-(Hydroxymethyl)-7,8-dihydropterin. 7,8-Dihydroneopterin <=> Glycolaldehyde + 6-(Hydroxymethyl)-7,8-dihydropterin (R03504, EC 4.1.2.25). Catalysed by 7,8-dihydroneopterin aldolase/epimerase/oxygenase: folB (ABWH87_09420).
(5) 6-(Hydroxymethyl)-7,8-dihydropterin => 6-Hydroxymethyl-7,8-dihydropterin diphosphate. ATP + 6-(Hydroxymethyl)-7,8-dihydropterin <=> AMP + 6-Hydroxymethyl-7,8-dihydropterin diphosphate (R03503, EC 2.7.6.3). Catalysed by 2-amino-4-hydroxy-6-hydroxymethyldihydropteridine diphosphokinase: folK (ABWH87_09415).
(6) From the product of step 4: 6-(Hydroxymethyl)-7,8-dihydropterin => Dihydropteroate. 6-(Hydroxymethyl)-7,8-dihydropterin + 4-Aminobenzoate <=> Dihydropteroate + H2O (R03066, EC 2.5.1.15). Catalysed by dihydropteroate synthase: folP (ABWH87_09425).
(7) From the product of step 5: 6-Hydroxymethyl-7,8-dihydropterin diphosphate => Dihydropteroate. 6-Hydroxymethyl-7,8-dihydropterin diphosphate + 4-Aminobenzoate <=> Diphosphate + Dihydropteroate (R03067, EC 2.5.1.15). Catalysed by dihydropteroate synthase: folP.
(8) Dihydropteroate => Dihydrofolate. ATP + Dihydropteroate + L-Glutamate <=> ADP + Orthophosphate + Dihydrofolate (R02237, EC 6.3.2.12, 6.3.2.17). Catalysed by dihydrofolate synthase / folylpolyglutamate synthase: ABWH87_00060.
(9) Dihydrofolate <=> Tetrahydrofolate. Tetrahydrofolate + NAD+ <=> Dihydrofolate + NADH + H+ (R00936, EC 1.5.1.3). Catalysed by dihydrofolate reductase: ABWH87_12015. Alternatively: Tetrahydrofolate + NADP+ <=> Dihydrofolate + NADPH + H+ (R00939, EC 1.5.1.3). Catalysed by dihydrofolate reductase: ABWH87_12015.

De novo pyrimidine biosynthesis, glutamine (+ PRPP) => UMP (module M00051, partly present)
(1) L-Glutamine => Carbamoyl phosphate. 2 ATP + L-Glutamine + HCO3- + H2O <=> 2 ADP + Orthophosphate + L-Glutamate + Carbamoyl phosphate (R00575, EC 6.3.5.5). Catalysed by carbamoyl-phosphate synthase large subunit: carB (ABWH87_03910); carbamoyl-phosphate synthase small subunit: carA (ABWH87_03940).
(2) Carbamoyl phosphate => N-Carbamoyl-L-aspartate. Carbamoyl phosphate + L-Aspartate <=> Orthophosphate + N-Carbamoyl-L-aspartate (R01397, EC 2.1.3.2). Catalysed by aspartate carbamoyltransferase catalytic subunit: ABWH87_05975.
(3) N-Carbamoyl-L-aspartate => (S)-Dihydroorotate. (S)-Dihydroorotate + H2O <=> N-Carbamoyl-L-aspartate (R01993, EC 3.5.2.3). Catalysed by dihydroorotase: ABWH87_04925, ABWH87_05970, ABWH87_13395.
(4) (S)-Dihydroorotate => Orotate. (S)-Dihydroorotate + Quinone <=> Orotate + Hydroquinone (R01868, EC 1.3.5.2). Catalysed by dihydroorotate dehydrogenase: ABWH87_00510.
(5) Orotate + 5-Phospho-alpha-D-ribose 1-diphosphate => Orotidine 5'-phosphate. Orotidine 5'-phosphate + Diphosphate <=> Orotate + 5-Phospho-alpha-D-ribose 1-diphosphate (R01870, EC 2.4.2.10). Catalysed by orotate phosphoribosyltransferase: pyrE (ABWH87_04815).
(6) Orotidine 5'-phosphate => UMP. Orotidine 5'-phosphate <=> UMP + CO2 (R00965, EC 4.1.1.23). Catalysed by orotidine-5'-phosphate decarboxylase: pyrF (ABWH87_01555).

Ubiquinone biosynthesis, prokaryotes, chorismate (+ polyprenyl-PP) => ubiquinol (module M00117, partly present)
(1) Chorismate <=> 4-Hydroxybenzoate. Reaction R01302. No gene is listed for this step.
(2) 4-Hydroxybenzoate + all-trans-Polyprenyl diphosphate => 4-Hydroxy-3-polyprenylbenzoate. all-trans-Polyprenyl diphosphate + 4-Hydroxybenzoate <=> 4-Hydroxy-3-polyprenylbenzoate + Diphosphate (R05000, EC 2.5.1.39). Catalysed by 4-hydroxybenzoate polyprenyltransferase: ubiA (ABWH87_03425).
(3) 4-Hydroxy-3-polyprenylbenzoate => 2-Polyprenylphenol. Reaction R04985. No gene is listed for this step.
(4) 2-Polyprenylphenol => 2-Polyprenyl-6-hydroxyphenol. Reaction R08768. No gene is listed for this step.
(5) 2-Polyprenyl-6-hydroxyphenol => 2-Polyprenyl-6-methoxyphenol. 2-Polyprenyl-6-hydroxyphenol + S-Adenosyl-L-methionine <=> 2-Polyprenyl-6-methoxyphenol + S-Adenosyl-L-homocysteine (R08769, EC 2.1.1.222). Catalysed by 2-polyprenyl-6-hydroxyphenyl methylase / 3-demethylubiquinone-9 3-methyltransferase: ubiG (ABWH87_15645).
(6) 2-Polyprenyl-6-methoxyphenol => 2-Methoxy-6-all-trans-polyprenyl-1,4-benzoquinol. 2-Polyprenyl-6-methoxyphenol + Oxygen <=> 2-Methoxy-6-all-trans-polyprenyl-1,4-benzoquinol + H2O (R12658, EC 1.14.13.-). Catalysed by 2-octaprenyl-6-methoxyphenol hydroxylase: ABWH87_08650, ABWH87_16325.
(7) 2-Methoxy-6-all-trans-polyprenyl-1,4-benzoquinol => 5-Methoxy-2-methyl-3-(all-trans-polyprenyl)benzene-1,4-diol. S-Adenosyl-L-methionine + 2-Methoxy-6-all-trans-polyprenyl-1,4-benzoquinol <=> S-Adenosyl-L-homocysteine + 5-Methoxy-2-methyl-3-(all-trans-polyprenyl)benzene-1,4-diol (R09737, EC 2.1.1.201). Catalysed by demethylmenaquinone methyltransferase / 2-methoxy-6-polyprenyl-1,4-benzoquinol methylase: ubiE (ABWH87_17885).
(8) 5-Methoxy-2-methyl-3-(all-trans-polyprenyl)benzene-1,4-diol => 3-Demethylubiquinol. Reaction R12067. No gene is listed for this step.
(9) 3-Demethylubiquinol => Ubiquinol. S-Adenosyl-L-methionine + 3-Demethylubiquinol <=> S-Adenosyl-L-homocysteine + Ubiquinol (R12657, EC 2.1.1.64). Catalysed by 2-polyprenyl-6-hydroxyphenyl methylase / 3-demethylubiquinone-9 3-methyltransferase: ubiG.

Pyridoxal phosphate biosynthesis, erythrose-4P => pyridoxal-P (module M00124, partly present)
(1) D-Erythrose 4-phosphate <=> 4-Phospho-D-erythronate. Reaction R01825. No gene is listed for this step.
(2) 4-Phospho-D-erythronate <=> 2-Oxo-3-hydroxy-4-phosphobutanoate. Reaction R04210. No gene is listed for this step.
(3) 2-Oxo-3-hydroxy-4-phosphobutanoate <=> O-Phospho-4-hydroxy-L-threonine. O-Phospho-4-hydroxy-L-threonine + 2-Oxoglutarate <=> 2-Oxo-3-hydroxy-4-phosphobutanoate + L-Glutamate (R05085, EC 2.6.1.52). Catalysed by phosphoserine aminotransferase: ABWH87_13560.
(4) O-Phospho-4-hydroxy-L-threonine => 2-Amino-3-oxo-4-phosphonooxybutyrate. O-Phospho-4-hydroxy-L-threonine + NAD+ <=> 2-Amino-3-oxo-4-phosphonooxybutyrate + NADH + H+ (R05681, EC 1.1.1.262). Catalysed by 4-hydroxythreonine-4-phosphate dehydrogenase: pdxA (ABWH87_05175).
(5) 2-Amino-3-oxo-4-phosphonooxybutyrate => 3-Amino-2-oxopropyl phosphate. 2-Amino-3-oxo-4-phosphonooxybutyrate <=> 3-Amino-2-oxopropyl phosphate + CO2 (R07406, EC 1.1.1.262). Catalysed by 4-hydroxythreonine-4-phosphate dehydrogenase: pdxA.
(6) 3-Amino-2-oxopropyl phosphate => Pyridoxine phosphate. 3-Amino-2-oxopropyl phosphate + 1-Deoxy-D-xylulose 5-phosphate <=> Pyridoxine phosphate + Orthophosphate + 2 H2O (R05838, EC 2.6.99.2). Catalysed by pyridoxine 5-phosphate synthase: ABWH87_11905.
(7) Pyridoxine phosphate => Pyridoxal phosphate. Pyridoxine phosphate + Oxygen <=> Hydrogen peroxide + Pyridoxal phosphate (R00278, EC 1.4.3.5). Catalysed by pyridoxamine 5'-phosphate oxidase: pdxH (ABWH87_03580).

NAD biosynthesis, tryptophan => quinolinate => NAD (module M00912, partly present)
(1) L-Tryptophan => L-Formylkynurenine. L-Tryptophan + Oxygen <=> L-Formylkynurenine (R00678, EC 1.13.11.11). Catalysed by tryptophan 2,3-dioxygenase: ABWH87_13180.
(2) L-Formylkynurenine => L-Kynurenine. Reaction R01959. No gene is listed for this step.
(3) L-Kynurenine => 3-Hydroxy-L-kynurenine. Reaction R01960. No gene is listed for this step.
(4) 3-Hydroxy-L-kynurenine => 3-Hydroxyanthranilate. 3-Hydroxy-L-kynurenine + H2O <=> 3-Hydroxyanthranilate + L-Alanine (R02668, EC 3.7.1.3). Catalysed by kynureninase: kynU (ABWH87_13175).
(5) 3-Hydroxyanthranilate => 2-Amino-3-carboxymuconate semialdehyde. Reaction R02665. No gene is listed for this step.
(6) 2-Amino-3-carboxymuconate semialdehyde => Quinolinate. Quinolinate + H2O <=> 2-Amino-3-carboxymuconate semialdehyde (R04293). Non-enzymatic.
(7) Quinolinate => Nicotinate D-ribonucleotide. Nicotinate D-ribonucleotide + Diphosphate + CO2 <=> Quinolinate + 5-Phospho-alpha-D-ribose 1-diphosphate (R03348, EC 2.4.2.19). Catalysed by nicotinate-nucleotide pyrophosphorylase (carboxylating): nadC (ABWH87_04900).
(8) Nicotinate D-ribonucleotide => Deamino-NAD+. ATP + Nicotinate D-ribonucleotide <=> Diphosphate + Deamino-NAD+ (R03005, EC 2.7.7.18). Catalysed by nicotinate-nucleotide adenylyltransferase: ABWH87_16905.
(9) Deamino-NAD+ => NAD+. ATP + Deamino-NAD+ + Ammonia <=> AMP + Diphosphate + NAD+ (R00189, EC 6.3.1.5). Catalysed by NAD+ synthase: ABWH87_09505.

Adenine ribonucleotide biosynthesis, IMP => ADP,ATP (module M00049, partly present)
(1) IMP => N6-(1,2-Dicarboxyethyl)-AMP. GTP + IMP + L-Aspartate <=> GDP + Orthophosphate + N6-(1,2-Dicarboxyethyl)-AMP (R01135, EC 6.3.4.4). Catalysed by adenylosuccinate synthase: ABWH87_13545.
(2) N6-(1,2-Dicarboxyethyl)-AMP => AMP. Reaction R01083. No gene is listed for this step.
(3) AMP => ADP. ATP + AMP <=> 2 ADP (R00127, EC 2.7.4.3). Catalysed by adenylate kinase: ABWH87_07240.
(4) ADP => ATP. ATP + NDP <=> ADP + Nucleoside triphosphate (R00331, EC 2.7.4.6). Catalysed by nucleoside-diphosphate kinase: ndk.

Coenzyme A biosynthesis, pantothenate => CoA (module M00120, partly present)
(1) Pantothenate => D-4'-Phosphopantothenate. ATP + Pantothenate <=> ADP + D-4'-Phosphopantothenate (R03018, EC 2.7.1.33). Catalysed by type I pantothenate kinase: coaA (ABWH87_17595).
(2) D-4'-Phosphopantothenate => (R)-4'-Phosphopantothenoyl-L-cysteine. Reaction R04230 or R04231. No gene is listed for this step.
(3) (R)-4'-Phosphopantothenoyl-L-cysteine => Pantetheine 4'-phosphate. Reaction R03269. No gene is listed for this step.
(4) Pantetheine 4'-phosphate => Dephospho-CoA. ATP + Pantetheine 4'-phosphate <=> Diphosphate + Dephospho-CoA (R03035, EC 2.7.7.3). Catalysed by pantetheine-phosphate adenylyltransferase: coaD (ABWH87_08575).
(5) Dephospho-CoA => CoA. ATP + Dephospho-CoA <=> ADP + CoA (R00130, EC 2.7.1.24). Catalysed by dephospho-CoA kinase: coaE (ABWH87_17505).

Further reactions
- 4-Amino-5-hydroxymethyl-2-methylpyrimidine diphosphate + 2-(2-Carboxy-4-methylthiazol-5-yl)ethyl phosphate => Thiamin monophosphate. 4-Amino-5-hydroxymethyl-2-methylpyrimidine diphosphate + 2-(2-Carboxy-4-methylthiazol-5-yl)ethyl phosphate <=> Thiamin monophosphate + Diphosphate + CO2 (R10712, EC 2.5.1.3). Catalysed by thiamine-phosphate pyrophosphorylase: ABWH87_14045.
- Demethylmenaquinol => Menaquinol. Demethylmenaquinol + S-Adenosyl-L-methionine <=> Menaquinol + S-Adenosyl-L-homocysteine (R09736, EC 2.1.1.163). Catalysed by demethylmenaquinone methyltransferase / 2-methoxy-6-polyprenyl-1,4-benzoquinol methylase: ubiE.
- Coproporphyrin III => Fe-coproporphyrin III. Fe-coproporphyrin III + 2 H+ <=> Coproporphyrin III + Fe2+ (R11329, EC 4.99.1.9). Catalysed by protoporphyrin/coproporphyrin ferrochelatase: hemH.
- Glycine => Iminoglycine. Glycine + Oxygen <=> Iminoglycine + Hydrogen peroxide (R07463, EC 1.4.3.19). Catalysed by glycine oxidase: ABWH87_09090.
- Glycine => 5-Aminolevulinate. Succinyl-CoA + Glycine <=> 5-Aminolevulinate + CoA + CO2 (R00830, EC 2.3.1.37). Catalysed by 5-aminolevulinate synthase: hemA (ABWH87_03840), hemA (ABWH87_10895).
- Sirohydrochlorin => Siroheme. Siroheme + 2 H+ <=> Fe2+ + Sirohydrochlorin (R02864, EC 4.99.1.4). Catalysed by uroporphyrin-III C-methyltransferase / precorrin-2 dehydrogenase / sirohydrochlorin ferrochelatase: cysG.
- D-Glucose 1-phosphate => UDP-glucose. UTP + D-Glucose 1-phosphate <=> Diphosphate + UDP-glucose (R00289, EC 2.7.7.9). Catalysed by UTP--glucose-1-phosphate uridylyltransferase: ABWH87_14505.
- 3-Methyl-2-oxobutanoic acid => 2-Dehydropantoate. 5,10-Methylenetetrahydrofolate + 3-Methyl-2-oxobutanoic acid + H2O <=> Tetrahydrofolate + 2-Dehydropantoate (R01226, EC 2.1.2.11). Catalysed by 3-methyl-2-oxobutanoate hydroxymethyltransferase: ABWH87_09860.
- Thiamine => Thiamin diphosphate. ATP + Thiamine <=> AMP + Thiamin diphosphate (R00619, EC 2.7.6.2). Catalysed by thiamine pyrophosphokinase: ABWH87_15755.
- L-Aspartate => Iminoaspartate. L-Aspartate + Oxygen <=> Iminoaspartate + Hydrogen peroxide (R00481, EC 1.4.3.16). Catalysed by L-aspartate oxidase: ABWH87_04890.
- L-Valine <=> 3-Methyl-2-oxobutanoic acid. L-Valine + 2-Oxoglutarate <=> 3-Methyl-2-oxobutanoic acid + L-Glutamate (R01214, EC 2.6.1.42). Catalysed by branched-chain amino acid aminotransferase: ABWH87_04195, ABWH87_12605.
- 3-Aminopropanal => beta-Alanine. 3-Aminopropanal + NAD+ + H2O <=> beta-Alanine + NADH + H+ (R00904, EC 1.2.1.3). Catalysed by aldehyde dehydrogenase (NAD+): ABWH87_00615, ABWH87_02200, ABWH87_02880, ABWH87_03175, ABWH87_14710.
- Phylloquinone => Phylloquinol. Phylloquinone + NADH + H+ <=> Phylloquinol + NAD+ (R03816, EC 1.6.5.2). Catalysed by NAD(P)H dehydrogenase (quinone): wrbA (ABWH87_06710).
- Heme => Heme O. Heme + H2O + trans,trans-Farnesyl diphosphate <=> Heme O + Diphosphate (R07411, EC 2.5.1.141). Catalysed by heme o synthase: ABWH87_03655.
- Heme O => Heme A. Heme O + H2O + 2 Acceptor <=> Heme A + 2 Reduced acceptor (R07412, EC 1.17.99.9). Catalysed by heme a synthase: ABWH87_05670.
- GTP => 7,8-Dihydroneopterin 3'-triphosphate. GTP + H2O <=> 7,8-Dihydroneopterin 3'-triphosphate + Formate (R00424, EC 3.5.4.16). Catalysed by GTP cyclohydrolase IA: folE (ABWH87_07720).
- 4-Methyl-5-(2-phosphooxyethyl)thiazole + 4-Amino-5-hydroxymethyl-2-methylpyrimidine diphosphate => Thiamin monophosphate. 4-Amino-5-hydroxymethyl-2-methylpyrimidine diphosphate + 4-Methyl-5-(2-phosphooxyethyl)thiazole <=> Diphosphate + Thiamin monophosphate (R03223, EC 2.5.1.3). Catalysed by thiamine-phosphate pyrophosphorylase: ABWH87_14045.
- Menaquinone => Menaquinol. Menaquinone + H+ + NADH <=> Menaquinol + NAD+ (R02964, EC 1.6.5.2). Catalysed by NAD(P)H dehydrogenase (quinone): wrbA.
- NAD+ => NADP+. ATP + NAD+ <=> ADP + NADP+ (R00104, EC 2.7.1.23). Catalysed by NAD+ kinase: ABWH87_07830.
- Dihydrofolate <=> Folate. Dihydrofolate + NAD+ <=> Folate + NADH + H+ (R02235, EC 1.5.1.3). Catalysed by dihydrofolate reductase: ABWH87_12015.
- Folate => Tetrahydrofolate. Tetrahydrofolate + 2 NAD+ <=> Folate + 2 NADH + 2 H+ (R00937, EC 1.5.1.3). Catalysed by dihydrofolate reductase: ABWH87_12015.
- Tetrahydrofolate <=> THF-L-glutamate. ATP + Tetrahydrofolate + L-Glutamate <=> ADP + Orthophosphate + THF-L-glutamate (R00942, EC 6.3.2.17). Catalysed by dihydrofolate synthase / folylpolyglutamate synthase: ABWH87_00060.
- Folate => Tetrahydrofolate. Tetrahydrofolate + 2 NADP+ <=> Folate + 2 NADPH + 2 H+ (R00940, EC 1.5.1.3). Catalysed by dihydrofolate reductase: ABWH87_12015.
- Dihydrofolate <=> Folate. Dihydrofolate + NADP+ <=> Folate + NADPH + H+ (R02236, EC 1.5.1.3). Catalysed by dihydrofolate reductase: ABWH87_12015.
- Enzyme N6-(dihydrolipoyl)lysine <=> Enzyme N6-(lipoyl)lysine. Enzyme N6-(dihydrolipoyl)lysine + NAD+ <=> Enzyme N6-(lipoyl)lysine + NADH + H+ (R07618, EC 1.8.1.4). Catalysed by dihydrolipoyl dehydrogenase: lpdA (ABWH87_03070), lpdA (ABWH87_08830), lpdA (ABWH87_15860).
- Pyridoxal <=> Pyridoxal phosphate. ATP + Pyridoxal <=> ADP + Pyridoxal phosphate (R00174, EC 2.7.1.35). Catalysed by pyridoxine kinase: pdxY (ABWH87_15720).
- L-Methionine => S-Adenosyl-L-methionine. Orthophosphate + Diphosphate + S-Adenosyl-L-methionine <=> ATP + L-Methionine + H2O (R00177, EC 2.5.1.6). Catalysed by S-adenosylmethionine synthetase: metK (ABWH87_02155).
- Cob(I)alamin => Cobamide coenzyme. ATP + Cob(I)alamin <=> Triphosphate + Cobamide coenzyme (R01492, EC 2.5.1.17). Catalysed by cob(I)alamin adenosyltransferase: ABWH87_15515; cob(I)alamin adenosyltransferase: cobO.
- Pyridoxine <=> Pyridoxine phosphate. ATP + Pyridoxine <=> ADP + Pyridoxine phosphate (R01909, EC 2.7.1.35). Catalysed by pyridoxine kinase: pdxY.
- 3-(4-Hydroxyphenyl)pyruvate => Homogentisate. 3-(4-Hydroxyphenyl)pyruvate + Oxygen <=> Homogentisate + CO2 (R02521, EC 1.13.11.27). Catalysed by 4-hydroxyphenylpyruvate dioxygenase: hppD (ABWH87_06335).
- L-Cysteine => [Enzyme]-S-sulfanylcysteine. [Enzyme]-cysteine + L-Cysteine <=> [Enzyme]-S-sulfanylcysteine + L-Alanine (R07460, EC 2.8.1.7). Catalysed by cysteine desulfurase: ABWH87_08405.
- 7,8-Dihydrobiopterin => Tetrahydrobiopterin. Tetrahydrobiopterin + NADP+ <=> 7,8-Dihydrobiopterin + NADPH + H+ (R11765, EC 1.5.1.3). Catalysed by dihydrofolate reductase: ABWH87_12015.
- THF-polyglutamate <=> THF-polyglutamate. ATP + THF-polyglutamate(n) + L-Glutamate <=> ADP + Orthophosphate + THF-polyglutamate(n+1) (R04241, EC 6.3.2.17). Catalysed by dihydrofolate synthase / folylpolyglutamate synthase: ABWH87_00060.

Modules complete in this genome
- Pyrimidine ribonucleotide biosynthesis, UMP => UDP/UTP,CDP/CTP (M00052)
- C1-unit interconversion, prokaryotes (M00140)
- Glutathione biosynthesis, glutamate => glutathione (M00118)
- Lipoic acid biosynthesis, plants and bacteria, octanoyl-ACP => dihydrolipoyl-E2/H (M00881)
- Molybdenum cofactor biosynthesis, GTP => molybdenum cofactor (M00880)
